One subsystem of AGORA2 Enterococcus faecalis B3042, a genome-scale metabolic model of Enterococcus faecalis B3042, version 2.01: 18 reactions and 2 genes.

1. Hydrolysis of L-alanyl-L-aspartate, EC 3.4.11.23
   L-alanyl-L-aspartate + H2O <=> L-alanine + L-aspartate  (cytosol)
   Genes: SAE_RS15990 or SAE_RS10340

2. Hydrolysis of L-alanyl-L-glutamine, EC 3.4.11.23
   L-alanyl-L-glutamine + H2O <=> L-alanine + L-glutamine  (cytosol)
   Genes: SAE_RS15990 or SAE_RS10340

3. Hydrolysis of L-alanyl-L-glutamate, EC 3.4.11.23
   L-alanyl-L-glutamate + H2O <=> L-alanine + L-glutamate  (cytosol)
   Genes: SAE_RS15990 or SAE_RS10340

4. Hydrolysis of L-alanylglycine, EC 3.4.11.23
   L-alanylglycine + H2O <=> L-alanine + Glycine  (cytosol)
   Genes: SAE_RS15990 or SAE_RS10340

5. Hydrolysis of L-alanyl-L-histidine, EC 3.4.11.23
   L-alanyl-L-histidine + H2O <=> L-alanine + L-histidine  (cytosol)
   Genes: SAE_RS15990 or SAE_RS10340

6. Hydrolysis of L-alanyl-L-leucine, EC 3.4.11.23
   L-alanyl-L-leucine + H2O <=> L-alanine + L-leucine  (cytosol)
   Genes: SAE_RS15990 or SAE_RS10340

7. Hydrolysis of L-alanyl-L-threonine, EC 3.4.11.23
   L-alanyl-L-threonine + H2O <=> L-alanine + L-threonine  (cytosol)
   Genes: SAE_RS15990 or SAE_RS10340

8. Hydrolysis of L-methionyl-L-alanine, EC 3.4.11.23
   H2O + L-methionyl-L-alanine <=> L-alanine + L-methionine  (cytosol)
   Genes: SAE_RS15990 or SAE_RS10340

9. Hydrolysis of Glycyl-L-methionine, EC 3.4.11.23
   Glycyl-L-methionine + H2O <=> Glycine + L-methionine  (cytosol)
   Genes: SAE_RS15990 or SAE_RS10340

10. Hydrolysis of Glycyl-L-asparagine, EC 3.4.11.23
   Glycyl-L-asparagine + H2O <=> L-asparagine + Glycine  (cytosol)
   Genes: SAE_RS15990 or SAE_RS10340

11. Hydrolysis of Glycyl-L-aspartate, EC 3.4.11.23
   Glycyl-L-aspartate + H2O <=> L-aspartate + Glycine  (cytosol)
   Genes: SAE_RS15990 or SAE_RS10340

12. Hydrolysis of Glycyl-L-glutamine, EC 3.4.11.23
   Glycyl-L-glutamine + H2O <=> L-glutamine + Glycine  (cytosol)
   Genes: SAE_RS15990 or SAE_RS10340

13. Hydrolysis of Glycyl-L-glutamate, EC 3.4.11.23
   Glycyl-L-glutamate + H2O <=> L-glutamate + Glycine  (cytosol)
   Genes: SAE_RS15990 or SAE_RS10340

14. Hydrolysis of Glycylleucine, EC 3.4.11.2
   Glycylleucine + H2O <=> Glycine + L-leucine  (cytosol)
   Genes: SAE_RS15990 or SAE_RS10340

15. Hydrolysis of Glycylphenylalanine, EC 3.4.11.2
   Glycylphenylalanine + H2O <=> Glycine + L-phenylalanine  (cytosol)
   Genes: SAE_RS15990 or SAE_RS10340

16. Hydrolysis of Prolylglycine, EC 3.4.13.18
   Glycylproline + H2O <=> Glycine + L-proline  (cytosol)
   Genes: SAE_RS15990 or SAE_RS10340

17. Hydrolysis of Glycyl-L-tyrosine, EC 3.4.11.23
   Glycyl-L-tyrosine + H2O <=> Glycine + L-tyrosine  (cytosol)
   Genes: SAE_RS15990 or SAE_RS10340

18. Gly-Cys aminopeptidase
   Gly-Cys + H2O => L-cysteine + Glycine  (cytosol)
   Genes: SAE_RS15990 or SAE_RS10340

Subsystem: Peptide metabolism